One subsystem of 1408268.58 (emmamglass/Bacterial_Pathogens_GENRE_Database), a genome-scale metabolic model of Corynebacterium ulcerans FRC58: 10 reactions and 14 genes.
The model file names no subsystems; reactions are grouped by the subsystem or pathway that their identifiers have in BiGG, VMH, KEGG or MetaCyc, so a group may be only a fragment of its pathway.
The model names genes by KEGG entries, such as cuq:Cul210931_1110. These are probably homologs, not this organism's own genes.

- PRPP + ATP -> Phosphoribosyl-ATP + PPi + H+ in the cytosol. Phosphoribosyladenosine Triphosphate:Pyrophosphate Phosphoribosyltransferase (EC 2.4.2.17), encoded by cuq:Cul210931_1110.
- H2O + Phosphoribosyl-ATP -> PPi + 2 H+ + Phosphoribosyl-AMP in the cytosol. Phosphoribosyl-Atp Pyrophosphatase (EC 3.6.1.31), encoded by cul:CULC22_01120.
- Phosphoribosyl-AMP + H2O <-> phosphoribosylformiminoaicar-phosphate in the cytosol. 1-(5-phospho-D-ribosyl)-AMP 1,6-hydrolase (EC 3.5.4.19), encoded by cul:CULC22_01471.
- phosphoribosylformiminoaicar-phosphate <-> phosphoribulosylformimino-AICAR-phosphate in the cytosol. 1-(5-Phosphoribosyl)-5-[(5-Phosphoribosylamino)Methylideneamino]Imidazole-4-Carboxamide Ketol-Isomerase (EC 5.3.1.16), encoded by asoc:CB4_00739.
- phosphoribulosylformimino-AICAR-phosphate + L-Glutamine -> D-erythro-imidazol-glycerol-phosphate + L-Glutamate + H+ + AICAR in the cytosol. GLUTAMIDOTRANS-RXN (EC 2.4.2.-, 4.1.3.-, 4.3.2.10), encoded by cuc:CULC809_01460 or cul:CULC22_01472.
- L-Glutamate + imidazole acetol-phosphate <-> L-histidinol-phosphate + 2-Oxoglutarate in the cytosol. 5-Amino-2-oxopentanoate:2-oxoglutarate aminotransferase (EC 2.6.1.9), encoded by cuq:Cul210931_1550 or cuq:Cul210931_0166 or cul:CULC22_01479.
- H2O + L-histidinol-phosphate -> Phosphate + L-Histidinol in the cytosol. HISTIDPHOS-RXN (EC 3.1.3.15), encoded by ckp:ckrop_1443 or cuz:Cul05146_0662.
- L-Histidinol + NAD <-> NADH + H+ + L-Histidinal in the cytosol. Histidinol dehydrogenase (EC 1.1.1.23), encoded by cul:CULC22_01480 or bcv:Bcav_2396.
- L-Histidinal + H2O + NAD <-> L-Histidine + NADH + 2 H+ in the cytosol. Histidinal dehydrogenase (EC 1.1.1.23), encoded by cul:CULC22_01480 or bcv:Bcav_2396.
- D-erythro-imidazol-glycerol-phosphate -> imidazole acetol-phosphate + H2O in the cytosol. D-erythro-1-(Imidazol-4-yl)glycerol 3-phosphate hydro-lyase (EC 4.2.1.19), encoded by cul:CULC22_01478.

Genes: cuq:Cul210931_1110, cul:CULC22_01480, bcv:Bcav_2396, cul:CULC22_01471, cuc:CULC809_01460, cul:CULC22_01472, cul:CULC22_01120, cul:CULC22_01478, cuq:Cul210931_1550, cuq:Cul210931_0166, cul:CULC22_01479, asoc:CB4_00739, ckp:ckrop_1443, cuz:Cul05146_0662

Subsystem: Histidine metabolism